Path2Models BMID000000141131: Porphyrin and chlorophyll metabolism
Organism: Mahella australiensis (strain DSM 15567 / CIP 107919 / 50-1 BON)
53 reactions and 57 genes.
The model assigns no subsystems; reactions are grouped by the KEGG pathway of their KEGG reaction, so a group may be only a fragment of its pathway. Arrows are two-way because the pipeline did not curate directions.

reaction | equation | compartment | EC | gene rule | PMID
MNXR5289_i: Uroporphyrinogen I carboxy-lyase | 4 H(+) + uroporphyrinogen I <=> 4 CO(2) + coproporphyrinogen I | intracellular | 4.1.1.37 | Mahau_0210 or Mahau_0767 or Mahau_1296 or Mahau_1339 or Mahau_1760 or Mahau_2253 or Mahau_2725 or MetaCyc_GH33_1375_MONOMER or MetaCyc_GH33_2127_MONOMER or MetaCyc_GH33_2781_MONOMER | -
MNXR1273_i: coproporphyrinogen-III:S-adenosyl-L-methionine oxidoreductase(decarboxylating) | 2 CO(2) + 2 5'-deoxyadenosine + protoporphyrinogen(2-) + 2 L-methionine zwitterion <=> 2 S-adenosyl-L-methionine + coproporphyrinogen III(4-) | intracellular | 1.3.99.22 | Mahau_0712 or MetaCyc_GH33_736_MONOMER | -
MNXR32574_i: S-adenosyl-L-methionine:uroporphyrin-III C-methyltransferase | H(+) + 2 S-adenosyl-L-homocysteine + dihydrosirohydrochlorin <=> 2 S-adenosyl-L-methionine + uroporphyrinogen III(8-) | intracellular | 2.1.1.107 | Mahau_1239 | -
MNXR59918_i: S-adenosyl-L-methionine:cobalt-factor-II C20-methyltransferase | H(+) + S-adenosyl-L-homocysteine + cobalt-factor III <=> S-adenosyl-L-methionine + cobalt-sirohydrochlorin | intracellular | 2.1.1.151 | Mahau_1233 | -
MNXR30917_i: R05809 | S-adenosyl-L-homocysteine + cobalt-precorrin 4 <=> S-adenosyl-L-methionine + cobalt-precorrin 3 | intracellular | 2.1.1.131 | Mahau_1236 | -
MNXR30918_i: cobalt-precorrin-4 methyltransferase | H(+) + S-adenosyl-L-homocysteine + cobalt-precorrin 5 <=> S-adenosyl-L-methionine + cobalt-precorrin 4 | intracellular | 2.1.1.133 | Mahau_1234 | -
MNXR60512_i: R07774 | CO(2) + S-adenosyl-L-homocysteine + cobalt-precorrin-7 <=> S-adenosyl-L-methionine + cobalt-dihydro-precorrin 6 | intracellular | 2.1.1.- | Mahau_1231 | -
MNXR60513_i: S-adenosyl-L-methionine:precorrin-7 C15-methyltransferase (C-12-decarboxylating) | H(+) + S-adenosyl-L-homocysteine + cobalt-precorrin-8X <=> S-adenosyl-L-methionine + cobalt-precorrin-7 | intracellular | 2.1.1.196 | Mahau_1232 | -
MNXR32098_i: S-adenosyl-L-methionine:precorrin-4 C20-methyltransferase | H(+) + precorrin-3A(7-) + S-adenosyl-L-homocysteine <=> S-adenosyl-L-methionine + dihydrosirohydrochlorin | intracellular | 2.1.1.130 | Mahau_1233 | -
MNXR4114_i: S-adenosyl-L-methionine:precorrin-3B C17-methyltransferase | 2 H(+) + precorrin-4(8-) + S-adenosyl-L-homocysteine <=> precorrin-3B(7-) + S-adenosyl-L-methionine | intracellular | 2.1.1.131 | Mahau_1236 | -
MNXR4113_i: S-adenosyl-L-methionine:precorrin-4 C11 methyltransferase | H(+) + precorrin-5(8-) + S-adenosyl-L-homocysteine <=> precorrin-4(8-) + S-adenosyl-L-methionine | intracellular | 2.1.1.133 | Mahau_1234 or MetaCyc_GH33_1270_MONOMER | -
MNXR51131_i: S-adenosyl-L-methionine:magnesium-protoporphyrin-IX O-methyltransferase | S-adenosyl-L-homocysteine + magnesium-protoporphyrin IX 13-monomethyl ester <=> S-adenosyl-L-methionine + Mg-protoporphyrin | intracellular | 2.1.1.11 | - | -
MNXR32100_i: S-Adenosyl-L-methionine:1-precorrin-6Y C5,15-methyltransferase (C-12-decarboxylating) | 2 H(+) + CO(2) + precorrin-8X(7-) + 2 S-adenosyl-L-homocysteine <=> 2 S-adenosyl-L-methionine + precorrin-6B | intracellular | 2.1.1.132 | MetaCyc_GH33_1267_MONOMER or MetaCyc_GH33_1268_MONOMER | -
MNXR55730_i: Magnesium-protoporphyrin IX chelatase | H2O + ATP + Mg(2+) + Protoporphyrin <=> 3 H(+) + ADP + phosphate + Mg-protoporphyrin | intracellular | 6.6.1.1 | MetaCyc_GH33_1101_MONOMER | -
MNXR32398_i: S-Adenosyl-L-methionine:uroporphyrin-III C-methyltransferase | H(+) + NADH(2-) + sirohydrochlorin <=> NAD(+) + dihydrosirohydrochlorin | intracellular | 1.3.1.76, 2.1.1.107 | Mahau_1241 | -
MNXR5288_i: Uroporphyrinogen-III carboxy-lyase | 4 H(+) + uroporphyrinogen III(8-) <=> 4 CO(2) + coproporphyrinogen III(4-) | intracellular | 4.1.1.37 | Mahau_0210 or Mahau_0767 or Mahau_1296 or Mahau_1339 or Mahau_1760 or Mahau_2253 or Mahau_2725 or MetaCyc_GH33_1375_MONOMER or MetaCyc_GH33_2127_MONOMER or MetaCyc_GH33_2781_MONOMER | -
MNXR5061_i: L-threonine-O-3-phosphate carboxy-lyase | H(+) + O-phosphonato-L-threonine(2-) <=> CO(2) + (R)-1-ammoniopropan-2-yl phosphate(1-) | intracellular | 4.1.1.81 | Mahau_0758 | -
MNXR469_i: adenosylcobyric acid:(R)-1-aminopropan-2-yl phosphate ligase | H(+) + ADP + adenosylcobinamide phosphate(1-) + phosphate <=> (R)-1-ammoniopropan-2-yl phosphate(1-) + ATP + adenosylcobyrate | intracellular | 6.3.1.10 | Mahau_0757 or MetaCyc_GH33_781_MONOMER | -
MNXR36170_i: R05225 | 4 H(+) + 4 ADP + adenosylcobyrate + 4 L-glutamate + 4 phosphate <=> adenosylcob(III)yrinate a,c-diamide + 4 H2O + 4 ATP + 4 L-glutamine zwitterion | intracellular | 6.3.5.10 | Mahau_0756 or MetaCyc_GH33_780_MONOMER | -
MNXR55175_i: ATP:cob(I)yrinic acid-a,c-diamide Cobeta-adenosyltransferase | H(+) + ATP + Cob(I)yrinate a,c diamide <=> adenosylcob(III)yrinate a,c-diamide + triphosphate(4-) | intracellular | 2.5.1.17 | Mahau_1399 | -
MNXR1053_i: ATP:cobinamide Cobeta-adenosyltransferase | H(+) + cob(I)inamide + ATP <=> triphosphate(4-) + adenosylcobinamide | intracellular | 2.5.1.17 | Mahau_1399 or MetaCyc_GH33_1436_MONOMER | -
MNXR495_i: R05221 | H(+) + ADP + adenosylcobinamide phosphate(1-) <=> ATP + adenosylcobinamide | intracellular | 2.7.1.156 | Mahau_1099 | -
MNXR60183_i: R06558 | H(+) + GTP + adenosylcobinamide <=> H(+) + GDP(2-) + adenosylcobinamide phosphate(1-) | intracellular | 2.7.1.156 | Mahau_1099 | -
MNXR356_i: R05222 | H(+) + GTP + adenosylcobinamide phosphate(1-) <=> diphosphate(3-) + adenosylcobinamide-GDP | intracellular | 2.7.7.62 | Mahau_1099 or MetaCyc_GH33_1134_MONOMER | -
MNXR496_i: R05223 | H(+) + GMP(3-) + adenosylcobalamin <=> adenosylcobinamide-GDP + alpha-ribazole | intracellular | 2.7.8.26 | Mahau_1100 or MetaCyc_GH33_1135_MONOMER | -
MNXR4671_i: R04594 | alpha-ribazole + phosphate <=> alpha-ribazole 5'-phosphate(2-) + H2O | intracellular | 3.1.3.73 | Mahau_0214 or MetaCyc_GH33_985_MONOMER | -
MNXR3837_i: Nicotinate-nucleotide:dimethylbenzimidazole phospho-D-ribosyltransferase | H(+) + alpha-ribazole 5'-phosphate(2-) + nicotinate <=> 5,6-dimethylbenzimidazole + nicotinate beta-D-ribonucleotide | intracellular | 2.4.2.21 | Mahau_1080 or MetaCyc_GH33_1115_MONOMER | -
MNXR48752_i: L-glutamate:tRNA(Glu) ligase (AMP-forming) | ATP + L-glutamate + tRNA(Glu) <=> diphosphate(3-) + AMP + L-glutamyl-tRNA(Glu) | intracellular | 6.1.1.17, 6.1.1.24 | Mahau_0695 or Mahau_1256 or MetaCyc_GH33_715_MONOMER or MetaCyc_GH33_1292_MONOMER | -
MNXR48203_i: L-glutamate-semialdehyde: NADP+ oxidoreductase(L-glutamyl-tRNA(Glu)-forming) | H(+) + NADPH + L-glutamyl-tRNA(Glu) <=> (S)-4-amino-5-oxopentanoic acid zwitterion + NADP(+) + tRNA(Glu) | intracellular | 1.2.1.70 | Mahau_1237 or MetaCyc_GH33_1273_MONOMER | -
MNXR2422_i: (S)-4-Amino-5-oxopentanoate 4,5-aminomutase | 5-aminolevulinate <=> (S)-4-amino-5-oxopentanoic acid zwitterion | intracellular | 5.4.3.8 | Mahau_1242 or MetaCyc_GH33_1278_MONOMER | -
MNXR51738_i: magnesium-protoporphyrin-IX 13-monomethyl ester,NADPH:oxygen oxidoreductase (hydroxylating) | H2O + NADP(+) + 131-hydroxy-magnesium-protoporphyrin IX 13-monomethyl ester <=> H(+) + dioxygen + NADPH + magnesium-protoporphyrin IX 13-monomethyl ester | intracellular | 1.14.13.81 | - | -
MNXR1272_i: Coproporphyrinogen:oxygen oxidoreductase(decarboxylating) | 2 H(+) + dioxygen + coproporphyrinogen III(4-) <=> 2 CO(2) + 2 H2O + protoporphyrinogen(2-) | intracellular | 1.3.3.3 | Mahau_0712 | -
MNXR56673_i: protoporphyrinogen-IX:oxygen oxidoreductase | 3 hydrogen peroxide + Protoporphyrin <=> protoporphyrinogen(2-) + 3 dioxygen | intracellular | 1.3.3.4 | - | -
MNXR37660_i: magnesium-protoporphyrin-IX 13-monomethyl ester,NADPH:oxygen oxidoreductase (hydroxylating) | 2 H2O + NADP(+) + 131-oxo-magnesium-protoporphyrin IX 13-monomethyl ester <=> H(+) + dioxygen + NADPH + 131-hydroxy-magnesium-protoporphyrin IX 13-monomethyl ester | intracellular | 1.14.13.81 | - | -
MNXR37661_i: magnesium-protoporphyrin-IX 13-monomethyl ester,NADPH:oxygen oxidoreductase (hydroxylating) | 2 H2O + NADP(+) + divinyl protochlorophyllide a <=> H(+) + dioxygen + NADPH + 131-oxo-magnesium-protoporphyrin IX 13-monomethyl ester | intracellular | 1.14.13.81 | - | -
MNXR38018_i: Chlorophyllide-a:NADP+ 7,8-oxidoreductase | H(+) + NADPH + monovinyl protochlorophyllide a <=> NADP(+) + chlorophyllide a | intracellular | 1.3.1.33 | - | -
MNXR60060_i: ATP-dependent ferredoxin:protochlorophyllide-a 7,8-oxidoreductase | reduced ferredoxin + 2 ATP + chlorophyllide a <=> oxidized ferredoxin + 2 ADP + 2 phosphate + monovinyl protochlorophyllide a | intracellular | 1.3.7.7 | - | -
MNXR38021_i: chlorophyllide-a:NADP+ oxidoreductase | H(+) + NADPH + divinyl protochlorophyllide a <=> NADP(+) + monovinyl protochlorophyllide a | intracellular | 1.3.1.33, 1.3.1.75 | - | -
MNXR468_i: adenosylcobyric acid:(R)-1-aminopropan-2-ol ligase (ADP-forming) | H(+) + adenosylcobinamide + ADP + phosphate <=> (2R)-2-hydroxypropylammonium + ATP + adenosylcobyrate | intracellular | 6.3.1.10 | Mahau_0757 | -
MNXR494_i: adenosylcobinamide amidohydrolase | H2O + adenosylcobinamide <=> (2R)-2-hydroxypropylammonium + adenosylcobyrate | intracellular | 3.5.1.90 | Mahau_0757 | -
MNXR39725_i: ATP:cob(I)alamin Co-beta-adenosyltransferase | H(+) + ATP + cob(I)alamin <=> triphosphate(4-) + adenosylcobalamin | intracellular | 2.5.1.17 | MetaCyc_GH33_1436_MONOMER | -
MNXR36169_i: R05224 | 2 H2O + 2 ATP + 2 L-glutamine zwitterion + hydrogenobyrinate <=> 2 H(+) + 2 ADP + 2 L-glutamate + 2 phosphate + hydrogenobyrinate a,c-diamide | intracellular | 6.3.5.9 | Mahau_1224 or MetaCyc_GH33_900_MONOMER or MetaCyc_GH33_1260_MONOMER | -
MNXR36227_i: cobyrinate:L-glutamine amido-ligase (ADP-forming) | 2 H(+) + 2 ADP + 2 L-glutamate + 2 phosphate + cob(II)yrinic acid a,c diamide(4-) <=> cob(II)yrinate(6-) + 2 H2O + 2 ATP + 2 L-glutamine zwitterion | intracellular | 6.3.5.11 | Mahau_1224 | -
MNXR55166_i: R05814 | cob(II)yrinate(6-) <=> cobalt-precorrin-8X | intracellular | 5.4.1.2 | Mahau_1226 | -
MNXR55153_i: hydrogenobyrinic-acid-a,c-diamide:cobalt cobalt-ligase (ADP-forming) | H2O + ATP + Co(2+) + hydrogenobyrinate a,c-diamide <=> 3 H(+) + ADP + phosphate + cob(II)yrinic acid a,c diamide(4-) | intracellular | 6.6.1.2 | - | -
MNXR5287_i: Hydroxymethylbilane hydro-lyase(cyclizing) | H2O + uroporphyrinogen III(8-) <=> preuroporphyrinogen(8-) | intracellular | 4.2.1.75 | Mahau_1239 | -
MNXR2980_i: porphobilinogen:(4-[2-carboxyethyl]-3-[carboxymethyl]pyrrol-2-yl)methyltransferase (hydrolysing) | H2O + 4 porphobilinogen(1-) <=> 4 NH4(+) + preuroporphyrinogen(8-) | intracellular | 2.5.1.61, 4.2.1.24, 4.3.1.8 | Mahau_1238 | -
MNXR4380_i: 5-aminolevulinate hydro-lyase (adding 5-aminolevulinate and cyclizing; porphobilinogen-forming) | H(+) + 2 H2O + porphobilinogen(1-) <=> 2 5-aminolevulinate | intracellular | 4.2.1.24 | Mahau_1240 or MetaCyc_GH33_1276_MONOMER | -
MNXR55914_i: S-Adenosyl-L-methionine:uroporphyrin-III C-methyltransferase | H(+) + 2 H(+) + siroheme <=> Fe(2+) + sirohydrochlorin | intracellular | 4.99.1.4 | Mahau_1241 or MetaCyc_GH33_1277_MONOMER | -
MNXR55401_i: protoheme ferro-lyase (protoporphyrin-forming) | 2 H(+) + heme b <=> Fe(2+) + Protoporphyrin | intracellular | 4.99.1.1 | - | -
MNXR32101_i: Precorrin 8X 11,12-methylmutase | H(+) + precorrin-8X(7-) <=> hydrogenobyrinate | intracellular | 5.4.1.2 | Mahau_1226 or MetaCyc_GH33_1262_MONOMER | -
MNXR60510_i: cobalt-precorrin 5A acylhydrolase | H(+) + acetaldehyde + Cobalt-precorrin 5B <=> 2 H(+) + H2O + cobalt-precorrin 5 | intracellular | 3.7.1.12 | Mahau_1235 | -
MNXR5062_i: ATP:L-threonine O-phosphotransferase | H(+) + O-phosphonato-L-threonine(2-) + ADP <=> L-threonine zwitterion + ATP | intracellular | 2.7.1.177 | Mahau_0759 | -

Genes: Mahau_0712, MetaCyc_GH33_736_MONOMER, Mahau_0210, Mahau_0767, Mahau_1296, Mahau_1339, Mahau_1760, Mahau_2253, Mahau_2725, MetaCyc_GH33_1375_MONOMER, MetaCyc_GH33_2127_MONOMER, MetaCyc_GH33_2781_MONOMER, Mahau_1239, Mahau_1238, Mahau_1240, MetaCyc_GH33_1276_MONOMER, Mahau_1242, MetaCyc_GH33_1278_MONOMER, Mahau_1237, MetaCyc_GH33_1273_MONOMER, Mahau_0695, Mahau_1256, MetaCyc_GH33_715_MONOMER, MetaCyc_GH33_1292_MONOMER, Mahau_1241, MetaCyc_GH33_1277_MONOMER, Mahau_1233, Mahau_1236, Mahau_1234, Mahau_1231, Mahau_1232, MetaCyc_GH33_1270_MONOMER, Mahau_1226, MetaCyc_GH33_1262_MONOMER, Mahau_1224, MetaCyc_GH33_900_MONOMER, MetaCyc_GH33_1260_MONOMER, Mahau_1399, Mahau_0756, MetaCyc_GH33_780_MONOMER, MetaCyc_GH33_1436_MONOMER, Mahau_1099, MetaCyc_GH33_1134_MONOMER, Mahau_0758, Mahau_1100, MetaCyc_GH33_1135_MONOMER, Mahau_0214, MetaCyc_GH33_985_MONOMER, Mahau_1080, MetaCyc_GH33_1115_MONOMER, Mahau_0757, MetaCyc_GH33_781_MONOMER, Mahau_1235, Mahau_0759, MetaCyc_GH33_1267_MONOMER, MetaCyc_GH33_1268_MONOMER, MetaCyc_GH33_1101_MONOMER